947 (emmaatlls/git_repository_emma), a genome-scale metabolic model of an organism or community that the file does not name: subsystems with one or two reactions
The model file names no subsystems; reactions are grouped by the subsystem or pathway that their identifiers have in BiGG, VMH, KEGG or MetaCyc, so a group may be only a fragment of its pathway.

- 2-Dehydropantoate <=> 3-Methyl-2-oxobutanoate + Formaldehyde in the cytosol. 2-dehydropantoate formaldehyde-lyase (3-methyl-2-oxobutanoate-forming) (EC 2.1.2.11, 4.1.2.12), encoded by BCAAOG_03465.
Subsystem: Pantothenate and CoA biosynthesis

- CoA + 3-Oxoadipyl-CoA => Acetyl-CoA + Succinyl-CoA in the cytosol. 3-oxoadipyl-CoA thiolase (EC 2.3.1.16, 2.3.1.174), no gene assigned.
Subsystem: Benzoate degradation

- 4-Aminobutanal + H2O + NADP+ <=> 4-Aminobutanoate + 2 H+ + NADPH in the cytosol. 4-Aminobutyraldehyde:NAD+ oxidoreductase (EC 1.2.1.3), encoded by BCAAOG_00565 or BCAAOG_01403 or BCAAOG_03416.
Subsystem: Urea cycle and metabolism of amino groups

- 4-Hydroxyphenylacetaldehyde + H2O + NAD+ <=> 4-Hydroxyphenylacetate + 2 H+ + NADH in the cytosol. Aldehyde dehydrogenase  4 hydroxyphenylacetaldehyde  NAD (EC 1.2.1.53), encoded by BCAAOG_03416.
Subsystem: Aromatic Acid Breakdown

- 4-Hydroxy-benzyl alcohol + NAD+ <=> 4-Hydroxybenzaldehyde + H+ + NADH in the cytosol. 4 hydroxy benzyl alcohol dehydrogenase, no gene assigned.
Subsystem: Cofactor and Prosthetic Group Biosynthesis, Thiamine Metabolism

- H2O + Salicin 6-phosphate <=> 2-(Hydroxymethyl)phenol + Beta D glucose 6 phosphate in the cytosol. Salicin 6-phosphate glucohydrolase, no gene assigned.
Subsystem: Energy Production and Conversion

- 2-(alpha-Hydroxyethyl)thiamine diphosphate + Pyruvate => (S)-2-Acetolactate + Thiamine diphosphate in the cytosol. Acetolactate synthase (step 2), encoded by BCAAOG_01401 or BCAAOG_03248 or BCAAOG_03249.
Subsystem: Amino acid metabolism: Valine, Leucine and Isoleucine biosynthesis

- Acyl carrier protein + H2O => Apoprotein + 2 H+ + Pantetheine 4'-phosphate in the cytosol. [acyl-carrier-protein] phosphodiesterase (EC 3.1.4.14), encoded by BCAAOG_03145.
Subsystem: Vitamins & Cofactor Biosynthesis

- R Acetoin + CoA + NAD+ => Acetaldehyde + Acetyl-CoA + H+ + NADH in the cytosol. Acetoin dehydrogenase, encoded by BCAAOG_01242 or BCAAOG_03221.
Subsystem: Alternate Carbon, Butanediol Metabolism

- Acetyl phosphate + H2O => Acetate + H+ + Phosphate in the cytosol. Acylphosphatase (2) (EC 3.6.1.7), encoded by BCAAOG_03569.
Subsystem: Pyruvate Met

- 5-amino-1-(5-phospho-D-ribosyl)imidazole + H2O => 4-Amino-5-hydroxymethyl-2-methylpyrimidine + Glycolaldehyde + 0.5 O2 + Phosphate in the cytosol. 4 amino 5 hydroxymethyl 2 methylpyrimidine synthetase, encoded by BCAAOG_02033.
Subsystem: Coenzymes and prosthetic groups

- ATP + 2-(Formamido)-N1-(5-phospho-D-ribosyl)acetamidine => ADP + 5-amino-1-(5-phospho-D-ribosyl)imidazole + Phosphate + H+ in the cytosol. Phosphoribosylformylglycinamidine cyclo-ligase (EC 6.3.3.1), encoded by BCAAOG_03640.
- 5-amino-1-(5-phospho-D-ribosyl)imidazole + ATP + CO2 + H2O => 5-amino-1-(5-phospho-D-ribosyl)imidazole-4-carboxylate + ADP + 2 H+ + Phosphate in the cytosol. Phosphoribosylaminoimidazole carboxylase  ATP dependent, encoded by BCAAOG_01331 or (BCAAOG_01331 and BCAAOG_01332).
Subsystem: Purine metabolism (De novo)

- D Arabinose + H+ + NADPH => Arabl D c + NADP+ in the cytosol. ALDR, no gene assigned.
- Arabl D c + NAD+ => H+ + NADH + D-Xylulose in the cytosol. AL4D, encoded by BCAAOG_02577.
Subsystem: Arabinogalactan biosynthesis

- D-Glyceraldehyde + H+ + NADPH <=> Glycerol + NADP+ in the cytosol. Alcohol dehydrogenase  glycerol  NADP (EC 1.1.1.2, 1.1.1.21, 1.1.1.372, 1.1.1.72), encoded by BCAAOG_00314 or BCAAOG_00600.
- D-Glyceraldehyde + H2O + NAD+ => (R)-Glycerate + 2 H+ + NADH in the cytosol. D-Glyceraldehyde dehydrogenase (EC 1.2.1.3), encoded by BCAAOG_00565 or BCAAOG_01403 or BCAAOG_02160 or BCAAOG_03416.
Subsystem: Glycerolipid metabolism

- 2-Demethylmenaquinone 8 + S-Adenosyl-L-methionine + H+ => S-Adenosyl-L-homocysteine + Menaquinol 8 in the cytosol. S-adenosylmethione:2-demthylmenaquinone methyltransferase (menaquinone 8), encoded by BCAAOG_02965.
Subsystem: Ubiquinone Biosynthesis

- ATP + H+ + Pantetheine 4'-phosphate => Dephospho-CoA + Diphosphate in the cytosol. ATP:pantetheine-4'-phosphate adenylyltransferase (EC 2.7.7.3), encoded by BCAAOG_00855.
Subsystem: Cofactor and Prosthetic Group Biosynthesis, Pantothenate and CoA Biosynthesis

- L-Arginine [extracellular space] + Ornithine [cytosol] <=> L-Arginine [cytosol] + Ornithine [extracellular space]. Arginine/ornithine antiporter, encoded by BCAAOG_00876.
Subsystem: ARG transport

- Cellobiose + H2O <=> 2 D-Glucose in the cytosol. Beta-glucosidase (EC 3.2.1.21, 3.2.1.74), encoded by BCAAOG_00923 or BCAAOG_02153.
- H2O + Maltose => 2 D-Glucose in the cytosol. Alpha glucosidase (EC 3.2.1.20), encoded by BCAAOG_02128 or BCAAOG_03438.
Subsystem: Starch and sucrose metabolism

- Cellobiose + H2O => 2 D-Glucose in the periplasm. Beta glucosidase  periplasmic, encoded by BCAAOG_01543.
Subsystem: Cell Envelope Biosynthesis, Cellulose Metabolism

- 2 Hydrogen peroxide => 2 H2O + O2 in the cytosol. Catalase (EC 1.11.1.21, 1.11.1.6), encoded by BCAAOG_02748 or BCAAOG_03369.
- 2 H+ + 2 Superoxide anion => Hydrogen peroxide + O2 in the cytosol. Superoxide dismutase (EC 1.15.1.1), encoded by BCAAOG_01289 or BCAAOG_03166.
Subsystem: ROS Detoxification

- Carbon monoxide + 2 Oxidized ferredoxin + H2O <=> CO2 + 2 Reduced ferredoxin + 2 H+ in the cytosol. MNXR26399, encoded by BCAAOG_03286.
Subsystem: Carbon metabolism

- Hydrogen cyanide + Thiosulfate => H+ + Sulfite + Thiocyanate in the cytosol. Cyanide sulfurtransferase (EC 2.8.1.1), encoded by BCAAOG_02492.
Subsystem: Sulfite metabolism

- 4 H+ [cytosol] + Menaquinol 7 [cytosol] + 0.5 O2 [cytosol] => H2O [cytosol] + 4 H+ [extracellular space] + Menaquinone 7 [cytosol]. Menauinol oxidase  72 protons, no gene assigned.
Subsystem: Membrane bioenergetics

- 2 H+ + 2 NADPH + 2 O2 + Phosphatidylglycerol (dihexadecanoyl, n-C16:0) => 4 H2O + 2 NADP+ + Phosphatidylglycerol (dihexadec-9-enoyl, n-C16:1) in the cytosol. PG160 desaturase  pg C160  pg C161d9, no gene assigned.
Subsystem: Fatty acid biosynthesis

- 2,3-Dihydrodipicolinate + H+ + NADH => NAD+ + 2,3,4,5-Tetrahydrodipicolinate in the cytosol. Dihydrodipicolinate reductase (NADH) reversible (EC 1.3.1.26), encoded by BCAAOG_02319.
Subsystem: Lysine biosynthesis

- 5,6-dihydrouracil + NADP+ <=> H+ + NADPH + Uracil in the cytosol. Dihydrouracil dehydrogenase (NADP) (EC 1.3.1.2), no gene assigned.
Subsystem: Pyrimidine catabolism

- 2 Reduced ferredoxin + H+ + NADP+ <=> 2 Oxidized ferredoxin + NADPH in the cytosol. Ferredoxin---NADP+ reductase (EC 1.18.1.2), no gene assigned.
Subsystem: Photosynthesis

- L-fuculose [extracellular space] + Phosphoenolpyruvate [cytosol] => L-Fuculose 1-phosphate [cytosol] + Pyruvate [cytosol]. FUCpts, no gene assigned.
Subsystem: PEP-dependent transporter

- D-Gluconate [periplasm] + Ubiquinone-8 [cytosol] <=> 2-Dehydro-D-gluconate [periplasm] + Ubiquinol-8 [cytosol]. Gluconate 2 dehydrogenase  periplasm, encoded by BCAAOG_02802.
Subsystem: Glycolysis

- D-Galactose 6-phosphate <=> D-Tagatose 6-phosphate in the cytosol. Galactose-6-phosphate isomerase, no gene assigned.
- Beta D-Galactose => D-Galactose in the cytosol. Aldose 1-epimerase (galactose) (EC 5.1.3.3), encoded by BCAAOG_00320 or BCAAOG_01793.
Subsystem: Galactose metabolism

- D-Galacturonate + H2O + NAD+ <=> D-Galactarate + 2 H+ + NADH in the cytosol. Galacturonate dehydrogenase, no gene assigned.
- D-Glucuronate + H2O + NAD+ <=> D-Glucarate + 2 H+ + NADH in the cytosol. Glucoronate dehydrogenase, no gene assigned.
Subsystem: Alternate Carbon, Ascorbate and Aldarate Metabolism

- S Aminomethyldihydrolipoylprotein CH6NS2X + 5,6,7,8-Tetrahydrofolate => Dihydrolipolprotein H2S2X + 5,10-Methylenetetrahydrofolate + Ammonium in the cytosol. Glycine cleavage complex (EC 2.1.2.10), encoded by BCAAOG_00634.
Subsystem: One carbon pool by folate

- Glutaryl-CoA mitochondria <=> Crotonoyl-CoA + CO2 + H+ in the cytosol. GCDH, encoded by BCAAOG_01686.
- 2 Oxoadipate + Lipoamide + H+ => S-Glutaryldihydrolipoamide + CO2 in the cytosol. OGDE1, encoded by BCAAOG_02445.
Subsystem: Lysine degradation

- Beta-1,3/1,4-glucan (Barley, n=4, Glc beta1->3,4 Glc) + 3 H2O => 4 D-Glucose in the cytosol. Glucan hydrolysis by beta-1,4- and beta-1,3 glucosidase, encoded by BCAAOG_00923 or BCAAOG_01313 or BCAAOG_02153.
- Beta-1,3/1,4-glucan (Barley, n=6, Glc beta1->3,4 Glc) + 5 H2O => 6 D-Glucose in the cytosol. Glucan hydrolysis by beta-1,4- and beta-1,3 glucosidase, encoded by BCAAOG_00923 or BCAAOG_01313 or BCAAOG_02153.
Subsystem: Glucan Metabolism

- Glyoxylate + H+ + NADH + Ammonium => Glycine + H2O + NAD+ in the cytosol. Gylcine dehydrogenase (deamidating), encoded by BCAAOG_00257.
Subsystem: Photorespiration/Glyoxylate Degredation

- (R)-S-Lactoylglutathione <=> Reduced glutathione + Methylglyoxal in the cytosol. Glyoxalase I; Ni-dependent (EC 4.4.1.5), no gene assigned.
Subsystem: Calvin cycle/Pentose phosphate pathway

- 2 Reduced glutathione + Hydrogen peroxide => Oxidized glutathione + 2 H2O in the extracellular space. Glutathione peroxidase (EC 1.11.1.9), encoded by BCAAOG_03337.
- 2 Reduced glutathione + Hydrogen peroxide => Oxidized glutathione + 2 H2O in the cytosol. Glutathione peridoxase (EC 1.11.1.9), encoded by BCAAOG_03337.
Subsystem: Glutathione metabolism

- Alpha D-glucose <=> D-Glucose in the cytosol. Aldose 1-epimerase (EC 5.1.3.3), encoded by BCAAOG_00320.
Subsystem: Carbohydrate Metabolism

- (3S)-3-Hydroxyadipyl-CoA => Hydrogen + 3-Oxoadipyl-CoA in the cytosol. 3-hydroxyadipyl-CoA dehydrogenase, encoded by BCAAOG_03350.
Subsystem: Phenylacetyl-CoA pathway

- 2-C-methyl-D-erythritol 2,4-cyclodiphosphate + 2 Reduced ferredoxin => 2 Oxidized ferredoxin + H2O + Hmbpp c in the cytosol. HMEDS, no gene assigned.
- 2 H+ + Hmbpp c + NADH => H2O + Isopentenyl diphosphate + NAD+ in the cytosol. HMEDR, encoded by BCAAOG_00638.
Subsystem: Polyprenyl Metabolism

- H2O + Diphosphate => 2 Phosphate + H+ in the cytosol. Inorganic diphosphatase, encoded by BCAAOG_00761.
Subsystem: Inorganic polyphosphates metabolism

- Acetyl-CoA + 20 H+ + 7 Malonyl CoA + 14 NADPH => 7 CO2 + 8 CoA + 6 H2O + Hexadecanoate (n-C16:0) + 14 NADP+ in the cytosol. B-ketoacyl synthetase (palmitate, n-C16:0) (EC 2.3.1.41, 2.3.1.85), encoded by BCAAOG_02257 and BCAAOG_03320.
Subsystem: Fatty acid elongation

- 2-Oxoglutarate + L-Lysine <=> L 2 Aminoadipate 6 semialdehyde + L-Glutamate in the cytosol. R00457, no gene assigned.
Subsystem: L-alpha-aminoadipic acid (L-AAA) biosynthesis

- H2O + Laminaribiose => 2 D-Glucose in the cytosol. Laminaribiase, encoded by BCAAOG_00923 or BCAAOG_02153.
Subsystem: Laminarine Metabolism

- D-Glucose 6-phosphate => 1D-myo-Inositol 1-phosphate in the cytosol. Myo Inositol 1 phosphate synthase (EC 5.5.1.4), no gene assigned.
Subsystem: Inositol phosphate metabolism

- H+ + Malonate semialdehyde <=> Acetaldehyde + CO2 in the cytosol. MSADC, no gene assigned.
Subsystem: Alanine, aspartate and glutamate metabolism

- Nitrite [cytosol] <=> Nitrite [extracellular space]. Nitrite transport, extracellular, encoded by BCAAOG_00286 or BCAAOG_03322.
- Zinc [extracellular space] => Zinc [cytosol]. Cation Diffusion Facilitator (Cdf) Tcdb:2.A.4.2.3, encoded by BCAAOG_01367.
Subsystem: Channel-type facilitator

- H+ + Ammonia <=> Ammonium in the cytosol. Ammomnium proton dissociation, spontaneous (no gene).
Subsystem: Other

- Nitrate [extracellular space] <=> Nitrate [cytosol]. Nitrate transport, extracellular, encoded by BCAAOG_00286 or BCAAOG_03322.
Subsystem: NO3 transport

- ATP + H2O => ADP + H+ + Phosphate in the cytosol. Nucleoside-triphosphatase (ATP) (EC 3.6.1.15, 3.6.1.3, 3.6.1.5, 3.6.1.8, 3.6.3.1, 3.6.3.10, 3.6.3.11, 3.6.3.12, 3.6.3.14, 3.6.3.15, 3.6.3.16, 3.6.3.17, 3.6.3.18, 3.6.3.19, 3.6.3.2, 3.6.3.20, 3.6.3.21, 3.6.3.22, 3.6.3.23, 3.6.3.24, 3.6.3.25, 3.6.3.26, 3.6.3.27, 3.6.3.28, 3.6.3.29, 3.6.3.3, 3.6.3.30, 3.6.3.31, 3.6.3.32, 3.6.3.33, 3.6.3.34, 3.6.3.35, 3.6.3.36, 3.6.3.37, 3.6.3.38, 3.6.3.39, 3.6.3.4, 3.6.3.40, 3.6.3.41, 3.6.3.42, 3.6.3.43, 3.6.3.44, 3.6.3.46, 3.6.3.47, 3.6.3.48, 3.6.3.49, 3.6.3.5, 3.6.3.50, 3.6.3.51, 3.6.3.52, 3.6.3.53, 3.6.3.54, 3.6.3.6, 3.6.3.7, 3.6.3.8, 3.6.3.9, 3.6.4.1, 3.6.4.10, 3.6.4.11, 3.6.4.12, 3.6.4.13, 3.6.4.2, 3.6.4.3, 3.6.4.4, 3.6.4.5, 3.6.4.6, 3.6.4.7, 3.6.4.8, 3.6.4.9), encoded by BCAAOG_02282.
- ATP + H2O => ADP + H+ + Phosphate in the cytosol. ATP maintenance requirement (EC 3.6.1.15, 3.6.1.3, 3.6.1.5), no gene assigned.
Subsystem: Biomass and maintenance functions

- (S)-3-Methyl-2-oxopentanoate + CoA + 4 H+ + NAD+ => CO2 + 2-methylbutanoyl-CoA + NADH in the cytosol. OIVD2E, no gene assigned.
Subsystem: Stickland Reaction

- Ornithine => D-Ornithine in the cytosol. ORNR, no gene assigned.
Subsystem: D-Arginine and D-ornithine metabolism

- Dihydrosirohydrochlorin + NADP+ => H+ + NADPH + Sirohydrochlorin in the cytosol. PC2DHG, encoded by BCAAOG_02209.
Subsystem: Porphyrin and chlorophyll metabolism

- L 1 Pyrroline 3 hydroxy 5 carboxylate + H2O + H+ <=> L 4 Hydroxyglutamate semialdehyde in the cytosol. PHCHGS, no gene assigned.
Subsystem: Glyoxylate Biosynthesis

- O2 + L-Phenylalanine + Tetrahydromonapterin => Dihydromonapterin + H2O + L-Tyrosine in the cytosol. L Phenylalanine tetrahydrobiopterinoxygen oxidoreductase  Tetrahydromonapterin, encoded by BCAAOG_00807.
Subsystem: Aromatic Compounds Degradation, Homogentisate pathway

- 2-Oxoglutarate + O2 + L-Proline => Trans 4 Hydroxy L proline + CO2 + Succinate in the cytosol. Prolyl 4-hydroxylase (EC 1.14.11.2), encoded by BCAAOG_03289 or BCAAOG_03529.
Subsystem: Amino acid metabolism: Proline and Arginine metabolism

- Alpha-D-Ribose 5-phosphate + Uracil => H2O + Pseudouridine 5 phosphate in the cytosol. Pseudouridylate synthase, encoded by BCAAOG_00366.
Subsystem: Translation

- 2 Hydrogen peroxide + Pyridoxamine => 2 H2O + Ammonium + 0.5 O2 + Pyridoxal in the cytosol. Pyridoxal oxidase (EC 1.4.3.5), encoded by BCAAOG_01464.
Subsystem: Pyridoxine Metabolism

- H+ [extracellular space] + Ribitol [extracellular space] => H+ [cytosol] + Ribitol [cytosol]. Ribitol transport in via proton symporter, no gene assigned.
- NAD+ + Ribitol <=> H+ + NADH + D-Ribulose in the cytosol. Ribitol dehydrogenase (EC 1.1.1.56), encoded by BCAAOG_03282.
Subsystem: Pentose and glucuronate interconversions

- H2O + Sucrose 6-phosphate => Phosphate + Sucrose in the cytosol. Sucrose-phosphate phosphatase (EC 3.1.3.24), no gene assigned.
Subsystem: Glycogen and sucrose metabolism

- H+ + NADPH + Succinyl-CoA <=> CoA + NADP+ + Succinic semialdehyde in the cytosol. Succinyl-coA reductase (NADPH) (EC 1.2.1.76), no gene assigned.
Subsystem: Oxidoreduction of electron transfer metabolites

- UDP-N-acetyl-D-glucosamine <=> UDP-N-acetyl-D-galactosamine in the cytosol. UDP-N-acetylglucosamine 4-epimerase (EC 5.1.3.2, 5.1.3.7), no gene assigned.
Subsystem: Aminosugar metabolism

- N-Acetyl-D-glucosamine 1-phosphate + UTP + H+ => Diphosphate + UDP-N-acetyl-D-glucosamine in the cytosol. UDP-N-acetylglucosamine diphosphorylase, encoded by BCAAOG_02785.
- Phosphoenolpyruvate + UDP-N-acetyl-D-glucosamine => Phosphate + UDP-N-acetyl-3-O-(1-carboxyvinyl)-D-glucosamine in the cytosol. UDP-N-acetylglucosamine 1-carboxyvinyltransferase, encoded by BCAAOG_00769.
Subsystem: Cell Wall/Membrane/Envelope Metabolism

- H2O + UDP-2,3-bis(3-hydroxytetradecanoyl)glucosamine => 2 H+ + 2,3-Bis(3-hydroxytetradecanoyl)-beta-D-glucosaminyl 1-phosphate + UMP in the cytosol. UDDH23, no gene assigned.
Subsystem: Lipopolysaccharide biosynthesis